Path2Models BMID000000141041: Pyrimidine metabolism
Organism: Scheffersomyces stipitis (strain ATCC 58785 / CBS 6054 / NBRC 10063 / NRRL Y-11545)
70 reactions and 74 genes.
The model assigns no subsystems; reactions are grouped by the KEGG pathway of their KEGG reaction, so a group may be only a fragment of its pathway. Arrows are two-way because the pipeline did not curate directions.

reaction | equation | compartment | EC | gene rule | PMID
MNXR9364_i: (S)-dihydroorotate:fumarate oxidoreductase | orotate + succinate(2-) <-> (S)-dihydroorotate + fumarate(2-) | intracellular | 1.3.98.1 | URA1 | -
MNXR1576_i: (S)-dihydroorotate amidohydrolase | H2O + (S)-dihydroorotate <-> H(+) + N-carbamoyl-L-aspartate(2-) | intracellular | 3.5.2.3 | URA4 | -
MNXR856_i: carbamoyl-phosphate:L-aspartate carbamoyltransferase | H(+) + N-carbamoyl-L-aspartate(2-) + phosphate <-> carbamoyl phosphate(2-) + L-aspartate(1-) | intracellular | 2.1.3.2 | URA2 | -
MNXR33037_i: hydrogen-carbonate:L-glutamine amido-ligase (ADP-forming, carbamate-phosphorylating) | H2O + 2 ATP + L-glutamine zwitterion + bicarbonate <-> 2 H(+) + carbamoyl phosphate(2-) + 2 ADP + L-glutamate + phosphate | intracellular | 6.3.5.5 | CPA1 or CPA2 or URA2 | -
MNXR32700_i: UTP:L-glutamine amido-ligase (ADP-forming) | 2 H(+) + CTP(3-) + ADP + L-glutamate + phosphate <-> UTP (3-) + H2O + ATP + L-glutamine zwitterion | intracellular | 6.3.4.2 | URA7 | -
MNXR59158_i: UTP:RNA uridylyltransferase | diphosphate(3-) + A 3'-phosphopolynucleotide <-> UTP (3-) + A 3'-phosphopolynucleotide | intracellular | 2.7.7.48, 2.7.7.52, 2.7.7.6 | RPB7 or PICST_32473 or RPB140 or RPC25 or RPC10 or RPB10 or RPA34 or RPC31 or RPC34 or RPS43 or RPC11 or RPA12 or RPB5 or RPB4 or RPO26 or RPB9 or RPB11 or RPC19 or RPO31 or RPA190 or RPC40 or RPO21 or RPA135 or RPB3 or RPC82 or RPC53 or RPB8 or RET1 or RPA49 | -
MNXR59157_i: CTP:RNA cytidylyltransferase (DNA-directed) | A 3'-phosphopolynucleotide + CTP(3-) <-> diphosphate(3-) + A 3'-phosphopolynucleotide | intracellular | 2.7.7.48, 2.7.7.6 | RPB7 or PICST_32473 or RPB140 or RPC25 or RPC10 or RPB10 or RPA34 or RPC31 or RPC34 or RPS43 or RPC11 or RPA12 or RPB5 or RPB4 or RPO26 or RPB9 or RPB11 or RPC19 or RPO31 or RPA190 or RPC40 or RPO21 or RPA135 or RPB3 or RPC82 or RPC53 or RPB8 or RET1 or RPA49 | -
MNXR55810_i: Orotidine-5'-phosphate:diphosphate phospho-alpha-D-ribosyl-transferase | orotate + 5-phosphoribosyl diphosphate <-> diphosphate(3-) + orotidine 5'-phosphate(3-) | intracellular | 2.4.2.10 | URA5 | -
MNXR3967_i: orotidine-5'-phosphate carboxy-lyase (UMP-forming) | H(+) + orotidine 5'-phosphate(3-) <-> CO(2) + UMP(2-) | intracellular | 4.1.1.23 | URA3 | -
MNXR5290_i: N-Carbamoyl-beta-alanine amidohydrolase | 2 H(+) + H2O + N-carbamoyl-beta-alaninate <-> CO(2) + beta-alanine zwitterion + NH4(+) | intracellular | 3.5.1.6 | NIT2 | -
MNXR59693_i: 3-Ureidoisobutyrate amidohydrolase | 2 H(+) + 3-ureido-isobutyrate + H2O <-> CO(2) + NH4(+) + 3-aminoisobutyric acid | intracellular | 3.5.1.6 | NIT2 | -
MNXR1317_i: UTP:ammonia ligase (ADP-forming) | 2 H(+) + CTP(3-) + ADP + phosphate <-> UTP (3-) + NH4(+) + ATP | intracellular | 6.3.4.2 | URA7 | -
MNXR1374_i: Cytidine aminohydrolase | H(+) + H2O + cytidine <-> NH4(+) + uridine | intracellular | 3.5.4.5 | PICST_39066 | -
MNXR1306_i: Cytosine aminohydrolase | H(+) + H2O + cytosine <-> NH4(+) + uracil | intracellular | 3.5.4.1 | FCA1 | -
MNXR1461_i: dCMP aminohydrolase | H(+) + H2O + dCMP(2-) <-> NH4(+) + dUMP | intracellular | 3.5.4.12, 3.5.4.14 | DCD1 | -
MNXR1816_i: dUTP nucleotidohydrolase | H2O + dUTP(3-) <-> H(+) + diphosphate(3-) + dUMP | intracellular | 3.6.1.19, 3.6.1.23 | DUT1 | -
MNXR56041_i: ATP:dUMP phosphotransferase | dUDP + ADP <-> dUMP + ATP | intracellular | 2.7.4.14, 2.7.4.22, 2.7.4.25, 2.7.4.4, 2.7.4.9, 2.7.4.- | CDC8 | -
MNXR5095_i: 5,10-Methylenetetrahydrofolate:dUMP C-methyltransferase | (6R)-5,10-methylenetetrahydrofolate + dUMP <-> dTMP + dihydrofolate(2-) | intracellular | 2.1.1.45 | CDC21 | -
MNXR55303_i: ATP:dTMP phosphotransferase | dTDP + ADP <-> dTMP + ATP | intracellular | 2.7.4.12, 2.7.4.9 | CDC8 | -
MNXR59078_i: dTDP phosphohydrolase | dTDP + H2O <-> H(+) + dTMP + phosphate | intracellular | 3.1.3.2, 3.6.1.15, 3.6.1.5 | YND1 | -
MNXR3878_i: Thymidylate 5'-phosphohydrolase | H2O + dTMP <-> thymidine + phosphate | intracellular | 3.1.3.35, 3.1.3.5 | PHO100 or PHO3.2 | -
MNXR56037_i: UMP:diphosphate phospho-alpha-D-ribosyltransferase | uracil + 5-phosphoribosyl diphosphate <-> diphosphate(3-) + UMP(2-) | intracellular | 2.4.2.9 | FUR1 | -
MNXR14584_i: Deoxycytidine triphosphate:DNA deoxynucleotidyltransferase (DNA-directed) | diphosphate(3-) + DNA <-> dCTP(3-) + DNA | intracellular | 2.7.7.7 | HFL1 or PRI2 or DPB4 or HYS2 or POL32 or PRI1 or POL3 or POL2 or DPB2 or POL1 or POL12 or MIP1 or PICST_35960 or REV3 | -
MNXR59354_i: dCTP:uridine 5'-phosphotransferase | 2 H(+) + dCDP + UMP(2-) <-> uridine + dCTP(3-) | intracellular | 2.7.1.48 | URK1 | -
MNXR59359_i: dCTP:cytidine 5'-phosphotransferase | 2 H(+) + CMP + dCDP <-> cytidine + dCTP(3-) | intracellular | 2.7.1.48 | URK1 | -
MNXR1376_i: ATP:cytidine 5'-phosphotransferase | H(+) + CMP + ADP <-> ATP + cytidine | intracellular | 2.7.1.-, 2.7.1.48, 2.7.1.76 | URK1 | -
MNXR59163_i: UTP:cytidine 5'-phosphotransferase | 2 H(+) + UDP + CMP <-> UTP (3-) + cytidine | intracellular | 2.7.1.48 | URK1 | -
MNXR55181_i: GTP:cytidine 5'-phosphotransferase | H(+) + cytidine + GTP <-> H(+) + GDP(2-) + CMP | intracellular | 2.7.1.-, 2.7.1.48 | URK1 | -
MNXR56043_i: GTP:uridine 5'-phosphotransferase | H(+) + uridine + GTP <-> H(+) + GDP(2-) + UMP(2-) | intracellular | 2.7.1.48 | URK1 | -
MNXR56029_i: ATP:UMP phosphotransferase | UDP + ADP <-> ATP + UMP(2-) | intracellular | 2.7.4.14, 2.7.4.22, 2.7.4.25, 2.7.4.4 | URA6 | -
MNXR55754_i: UDP phosphohydrolase | UDP + H2O <-> H(+) + UMP(2-) + phosphate | intracellular | 3.1.3.31, 3.6.1.15, 3.6.1.22, 3.6.1.42, 3.6.1.5, 3.6.1.6, 3.6.1.9, 3.6.4.9 | YND1 | -
MNXR5306_i: ATP:uridine 5'-phosphotransferase | H(+) + ADP + UMP(2-) <-> uridine + ATP | intracellular | 2.7.1.48 | URK1 | -
MNXR59210_i: UTP:uridine 5'-phosphotransferase | 2 H(+) + UDP + UMP(2-) <-> UTP (3-) + uridine | intracellular | 2.7.1.48 | URK1 | -
MNXR56044_i: ITP:uridine 5'-phosphotransferase | 2 H(+) + UMP(2-) + IDP <-> uridine + ITP(3-) | intracellular | 2.7.1.48 | URK1 | -
MNXR59209_i: ITP:cytidine 5'-phosphotransferase | 2 H(+) + CMP + IDP <-> cytidine + ITP(3-) | intracellular | 2.7.1.48 | URK1 | -
MNXR59265_i: dATP:cytidine 5'-phosphotransferase | H(+) + CMP + dADP <-> dATP + cytidine | intracellular | 2.7.1.48 | URK1 | -
MNXR59318_i: dGTP:cytidine 5'-phosphotransferase | 2 H(+) + CMP + dGDP <-> cytidine + dGTP(3-) | intracellular | 2.7.1.48 | URK1 | -
MNXR59319_i: dTTP:cytidine 5'-phosphotransferase | 2 H(+) + dTDP + CMP <-> cytidine + dTTP(3-) | intracellular | 2.7.1.48 | URK1 | -
MNXR59360_i: dUTP:cytidine 5'-phosphotransferase | 2 H(+) + CMP + dUDP <-> cytidine + dUTP(3-) | intracellular | 2.7.1.48 | URK1 | -
MNXR3877_i: Cytidine-5'-monophosphate phosphohydrolase | H2O + CMP <-> cytidine + phosphate | intracellular | 3.1.3.1, 3.1.3.2, 3.1.3.5 | PHO100 or PHO3.2 | -
MNXR59355_i: dUTP:uridine 5'-phosphotransferase | 2 H(+) + dUDP + UMP(2-) <-> uridine + dUTP(3-) | intracellular | 2.7.1.48 | URK1 | -
MNXR55763_i: ATP:dUDP phosphotransferase | H(+) + ATP + dUDP <-> dUTP(3-) + ADP | intracellular | 2.7.4.6 | YNK1 | -
MNXR59266_i: dATP:uridine 5'-phosphotransferase | H(+) + dADP + UMP(2-) <-> dATP + uridine | intracellular | 2.7.1.48 | URK1 | -
MNXR59295_i: dGTP:uridine 5'-phosphotransferase | 2 H(+) + dGDP + UMP(2-) <-> uridine + dGTP(3-) | intracellular | 2.7.1.48 | URK1 | -
MNXR59320_i: dTTP:uridine 5'-phosphotransferase | 2 H(+) + dTDP + UMP(2-) <-> uridine + dTTP(3-) | intracellular | 2.7.1.48 | URK1 | -
MNXR14585_i: deoxythymidine triphosphate:DNA deoxynucleotidyltransferase (DNA-directed) | diphosphate(3-) + DNA <-> dTTP(3-) + DNA | intracellular | 2.7.7.7 | HFL1 or PRI2 or DPB4 or HYS2 or POL32 or PRI1 or POL3 or POL2 or DPB2 or POL1 or POL12 or MIP1 or PICST_35960 or REV3 | -
MNXR55761_i: ATP:dTDP phosphotransferase | H(+) + dTDP + ATP <-> dTTP(3-) + ADP | intracellular | 2.7.4.6 | YNK1 | -
MNXR55791_i: dTTP nucleotidohydrolase | H2O + dTTP(3-) <-> H(+) + dTDP + phosphate | intracellular | 3.6.1.15, 3.6.1.39, 3.6.1.5 | YND1 | -
MNXR3875_i: Uridine 5'-monophosphate phosphohydrolase | H2O + UMP(2-) <-> uridine + phosphate | intracellular | 3.1.3.1, 3.1.3.2, 3.1.3.25, 3.1.3.31, 3.1.3.5, 3.1.4.16 | PHO100 or PHO3.2 | -
MNXR56627_i: Uridine ribohydrolase | H2O + uridine <-> uracil + beta-D-ribose | intracellular | 3.2.2.3 | URH1 | -
MNXR56054_i: uracil hydro-lyase (adding D-ribose 5-phosphate;pseudouridine-5'-phosphate-forming) | H2O + pseudouridine 5'-phosphate(2-) <-> uracil + D-ribose 5-phosphate | intracellular | 3.2.-.-, 4.2.1.70 | RIB6 or PICST_38766 | -
MNXR55759_i: ATP:UDP phosphotransferase | H(+) + UDP + ATP <-> UTP (3-) + ADP | intracellular | 2.7.4.6 | YNK1 | -
MNXR55756_i: UTP phosphohydrolase | H(+) + H(+) + UDP + phosphate <-> UTP (3-) + H2O | intracellular | 3.1.3.31, 3.1.3.8, 3.6.1.15, 3.6.1.28, 3.6.1.3, 3.6.1.39, 3.6.1.5, 3.6.1.6, 3.6.1.9, 3.6.3.44, 3.6.4.1, 3.6.4.12, 3.6.4.13, 3.6.4.2, 3.6.4.8, 3.6.4.9 | YND1 | -
MNXR59211_i: P1,P4-bis(5'-uridyl)-tetraphosphate uridylohydrolase | H2O + UppppU <-> H(+) + UTP (3-) + UMP(2-) | intracellular | 3.6.1.17 | HNT1 | -
MNXR55764_i: ATP:dCDP phosphotransferase | H(+) + ATP + dCDP <-> dCTP(3-) + ADP | intracellular | 2.7.4.6 | YNK1 | -
MNXR1478_i: Deoxycytidine aminohydrolase | H(+) + H2O + 2'-deoxycytidine <-> NH4(+) + 2'-deoxyuridine | intracellular | 3.5.4.14, 3.5.4.5 | PICST_39066 | -
MNXR9867_i: 5-Methylcytosine aminohydrolase | H(+) + H2O + 5-methylcytosine <-> NH4(+) + thymine | intracellular | 3.5.4.1 | FCA1 | -
MNXR59294_i: (S)-dihydroorotate:quinone oxidoreductase | orotate + a quinol <-> a quinone + (S)-dihydroorotate | intracellular | 1.3.5.2 | URA1 | -
MNXR5700_i: (S)-dihydroorotate:NAD+ oxidoreductase | H(+) + NADH(2-) + orotate <-> (S)-dihydroorotate + NAD(+) | intracellular | 1.3.1.14, 1.3.3.2, 1.3.99.11 | URA1 | -
MNXR8993_i: 3-hydroxypropionate:NADP+ oxidoreductase | H(+) + 3-oxopropanoate + NADPH <-> NADP(+) + 3-hydroxypropanoate | intracellular | 1.1.1.-, 1.1.1.298 | YIM4 | -
MNXR5117_i: NADPH:oxidized-thioredoxin oxidoreductase | H(+) + thioredoxin disulfide + NADPH <-> thioredoxin + NADP(+) | intracellular | 1.6.4.5, 1.8.1.9 | TRR1 | -
MNXR55892_i: 2'-Deoxyuridine 5'-diphosphate:oxidized-thioredoxin 2'-oxidoreductase | thioredoxin + UDP <-> thioredoxin disulfide + H2O + dUDP | intracellular | 1.17.4.1 | RNR3 or RNR21 or RNR1 | -
MNXR55890_i: 2'-Deoxycytidine diphosphate:oxidized-thioredoxin 2'-oxidoreductase | thioredoxin + CDP <-> thioredoxin disulfide + H2O + dCDP | intracellular | 1.17.4.1 | RNR3 or RNR21 or RNR1 | -
MNXR55188_i: ATP:dCMP phosphotransferase | dCDP + ADP <-> dCMP(2-) + ATP | intracellular | 2.7.4.14, 2.7.4.25, 2.7.4.- | URA6 | -
MNXR3876_i: 2'-Deoxycytidine 5'-monophosphate phosphohydrolase | H2O + dCMP(2-) <-> 2'-deoxycytidine + phosphate | intracellular | 3.1.3.-, 3.1.3.5 | PHO100 or PHO3.2 | -
MNXR55753_i: dCDP nucleotidohydrolase | H2O + dCDP <-> H(+) + dCMP(2-) + phosphate | intracellular | 3.6.1.12, 3.6.1.15, 3.6.1.19, 3.6.1.6, 3.6.1.9 | URA6 | -
MNXR55788_i: CTP phosphohydrolase | H2O + CTP(3-) <-> H(+) + CDP + phosphate | intracellular | 3.1.3.2, 3.1.3.8, 3.1.4.16, 3.1.4.37, 3.6.1.15, 3.6.1.28, 3.6.1.3, 3.6.1.5, 3.6.1.6, 3.6.1.9, 3.6.3.44, 3.6.4.1, 3.6.4.12, 3.6.4.13, 3.6.4.2, 3.6.4.8, 3.6.4.9 | YND1 | -
MNXR55760_i: ATP:CDP phosphotransferase | H(+) + CDP + ATP <-> CTP(3-) + ADP | intracellular | 2.7.4.3, 2.7.4.6 | YNK1 | -
MNXR59079_i: CDP phosphohydrolase | H2O + CDP <-> H(+) + CMP + phosphate | intracellular | 3.1.3.2, 3.1.3.31, 3.1.4.16, 3.1.4.37, 3.6.1.15, 3.6.1.5, 3.6.1.6, 3.6.1.9, 3.6.4.9 | YND1 | -
MNXR55182_i: ATP:CMP phosphotransferase | CDP + ADP <-> ATP + CMP | intracellular | 2.7.4.14, 2.7.4.25, 2.7.4.3 | URA6 | -

Genes: RNR3, RNR21, RNR1, CPA1, CPA2, URA2, URA4, URA1, URA5, RPB7, PICST_32473, RPB140, RPC25, RPC10, RPB10, RPA34, RPC31, RPC34, RPS43, RPC11, RPA12, RPB5, RPB4, RPO26, RPB9, RPB11, RPC19, RPO31, RPA190, RPC40, RPO21, RPA135, RPB3, RPC82, RPC53, RPB8, RET1, RPA49, YNK1, URA6, URA7, YND1, FUR1, URK1, PHO100, PHO3.2, URH1, NIT2, PICST_39066, FCA1, TRR1, HFL1, PRI2, DPB4, HYS2, POL32, PRI1, POL3, POL2, DPB2, POL1, POL12, MIP1, PICST_35960, REV3, DCD1, DUT1, CDC8, CDC21, RIB6, PICST_38766, URA3, HNT1, YIM4